AGORA 1.03 Streptococcus mutans ATCC 25175: Pyrimidine synthesis
Organism: Streptococcus mutans ATCC 25175
25 reactions and 15 genes.

- 2 ATP + L-glutamine + H2O + Bicarbonate → 2 ADP + Carbamoyl phosphate + L-glutamate(1-) + 2 H+ + phosphate in the cytosol. Carbamoyl-Phosphate Synthase (Glutamine-Hydrolysing) (EC 6.3.5.5), encoded by 1257041.3.peg.775 or 1257041.3.peg.776.
- L-aspartate(1-) + Carbamoyl phosphate → N-Carbamoyl-L-aspartate + H+ + phosphate in the cytosol. aspartate carbamoyltransferase (EC 2.1.3.2), encoded by 1257041.3.peg.774.
- (S)-dihydroorotate + H2O ⇌ N-Carbamoyl-L-aspartate + H+ in the cytosol. Dihydroorotase (EC 3.5.2.3), encoded by 1257041.3.peg.1080.
- ATP + L-glutamine + H2O + UTP → ADP + CTP + L-glutamate(1-) + 2 H+ + phosphate in the cytosol. CTP Synthase (Glutamine) (EC 6.3.4.2), no gene assigned.
- (S)-dihydroorotate + Ubiquinone-8 → Orotate + Ubiquinol-8 in the cytosol. dihydoorotic acid dehydrogenase (quinone8), encoded by 1257041.3.peg.1090 or 1257041.3.peg.1091.
- Orotate + 5-Phospho-alpha-D-ribose 1-diphosphate → Orotidine 5-phosphate + Diphosphate in the cytosol. Orotidine-5-phosphate pyrophosphate phosphoribosyltransferase, encoded by 1257041.3.peg.1088.
- H+ + Orotidine 5-phosphate → CO2 + UMP in the cytosol. Orotidine-5-Phosphate Decarboxylase (EC 4.1.1.23), encoded by 1257041.3.peg.1089.
- (S)-dihydroorotate + Menaquinone 8 → Menaquinol 8 + Orotate in the cytosol. dihydroorotic acid (menaquinone-8), encoded by 1257041.3.peg.1090 or 1257041.3.peg.1091.
- (S)-dihydroorotate + Fumarate → Orotate + Succinate in the cytosol. Fumarate dependent DHORD (EC 1.3.98.1), encoded by 1257041.3.peg.534.
- GTP + Thymidine → dTMP + GDP + H+ in the cytosol. thymidine kinase GTPThymidine, no gene assigned.
- ATP + Uridine → ADP + H+ + UMP in the cytosol. Uridine Kinase (ATP:Uridine) (EC 2.7.1.213, 2.7.1.48), encoded by g.31498.CDS.1266.
- Cytidine + dCTP → CMP + dCDP + H+ in the cytosol. cytidine kinase (dCTP:Cytidine), encoded by g.31498.CDS.1266.
- Cytidine + dUTP → CMP + dUDP + H+ in the cytosol. cytidine kinase (dUTP:Cytidine), encoded by g.31498.CDS.1266.
- Cytidine + dATP → CMP + dADP + H+ in the cytosol. cytidine kinase (dATP:Cytidine), encoded by g.31498.CDS.1266.
- Cytidine + dGTP → CMP + dGDP + H+ in the cytosol. cytidine kinase (dGTP:Cytidine), encoded by g.31498.CDS.1266.
- Cytidine + dTTP → CMP + dTDP + H+ in the cytosol. cytidine kinase (dTTP:Cytidine), encoded by g.31498.CDS.1266.
- GTP + Uridine → GDP + H+ + UMP in the cytosol. uridine kinase (GTP:Uridine) (EC 2.7.1.48), encoded by g.31498.CDS.1266.
- ITP(3-) + Uridine → H+ + IDP(3-) + UMP in the cytosol. Urik3 (EC 2.7.1.48), encoded by g.31498.CDS.1266.
- Uridine + UTP → H+ + UDP + UMP in the cytosol. uridine kinase (UTP:Uridine), encoded by g.31498.CDS.1266.
- dCTP + Uridine → dCDP + H+ + UMP in the cytosol. uridine kinase (dCTP:Uridine), encoded by g.31498.CDS.1266.
- dUTP + Uridine → dUDP + H+ + UMP in the cytosol. uridine kinase (dUTP:Uridine), encoded by g.31498.CDS.1266.
- dATP + Uridine → dADP + H+ + UMP in the cytosol. uridine kinase (dATP:Uridine), encoded by g.31498.CDS.1266.
- dGTP + Uridine → dGDP + H+ + UMP in the cytosol. uridine kinase (dGTP:Uridine), encoded by g.31498.CDS.1266.
- dTTP + Uridine → dTDP + H+ + UMP in the cytosol. uridine kinase (dTTP:Uridine), encoded by g.31498.CDS.1266.
- alpha-D-Ribose 5-phosphate + uracil ⇌ H2O + Pseudouridine 5-phosphate in the cytosol. yUMP synthetase, encoded by (g.31498.CDS.441 and g.31498.CDS.1338) or (unknown gene and g.31498.CDS.1343 and g.31498.CDS.862 and unknown gene and g.31498.CDS.43 and unknown gene).

Genes: 1257041.3.peg.774, 1257041.3.peg.775, 1257041.3.peg.776, 1257041.3.peg.1090, 1257041.3.peg.1091, 1257041.3.peg.534, 1257041.3.peg.1080, 1257041.3.peg.1089, 1257041.3.peg.1088, g.31498.CDS.1266, g.31498.CDS.441, g.31498.CDS.1338, g.31498.CDS.1343, g.31498.CDS.862, g.31498.CDS.43